Beta-alanine metabolism in Homo sapiens
Subsystem of blankName (saracardoso/Metabolic_Models), a genome-scale metabolic model of Homo sapiens. It holds 13 reactions and 19 genes.

1. MAR04078, EC 1.5.3.17
   H2O + O2 + spermine => 3-amino-propanal + H2O2 + spermidine  (cytosol)
   Genes: SMOX

2. MAR04079, EC 1.2.1.3
   3-amino-propanal + H2O + NADP+ => beta-alanine + 2 H+ + NADPH  (cytosol)
   Genes: ALDH3A2 or ALDH2 or ALDH1B1 or ALDH9A1 or ALDH7A1

3. MAR04425, EC 6.3.2.11
   ATP + beta-alanine + histidine => AMP + carnosine + H+ + PPi  (cytosol)
   Genes: CARNS1
   Evidence: PMID 448355, 487087

4. MAR04427, EC 3.4.13.3, 3.4.13.20
   carnosine + H2O => beta-alanine + histidine  (cytosol)
   Genes: CNDP2 or CNDP1
   Evidence: PMID 2334521, 4026801 Closed in the default model.

5. MAR07993, EC 1.2.1.3
   3-amino-propanal + H2O + NAD+ => beta-alanine + 2 H+ + NADH  (cytosol)
   Genes: ALDH3A2 or ALDH2 or ALDH1B1 or ALDH9A1 or ALDH7A1 Closed in the default model.

6. MAR07991
   H2O + O2 + spermidine => 1,3-diaminopropane + 4-aminobutanal + H2O2  (cytosol)

7. MAR07992, EC 1.4.3.6, 1.4.3.21, 1.4.3.22
   1,3-diaminopropane + H2O + O2 => 3-amino-propanal + H+ + H2O2 + NH3  (cytosol)
   Genes: AOC1 or AOC3 or AOC2 Closed in the default model.

8. 1, 3-Diaminopropane:Oxygen Oxidoreductase (Deaminating), EC 1.4.3.6
   1,3-diaminopropane + H2O + O2 => 3-amino-propanal + H2O2 + NH4+  (cytosol)
   Genes: AOC1 or AOC3 or AOC2
   Evidence: PMID 15035803, 8920635, 9653080 Closed in the default model.

9. MAR04689
   4-aminobutanal + H2O + NAD+ => 4-aminobutyrate + 2 H+ + NADH  (cytosol)
   Genes: ALDH9A1

10. MAR04174, EC 4.1.1.11, 4.1.1.15
   aspartate + H+ => beta-alanine + CO2  (cytosol)
   Genes: GAD1 or GAD2
   Evidence: PMID 10411630, 12887686, 1516767, 2878977, 6387051, 6707648 Closed in the default model.

11. MAR04330, EC 2.6.1.55, 2.6.1.19
   3-oxopropanoate + glutamate <=> AKG + beta-alanine  (mitochondria)
   Genes: ABAT
   Evidence: PMID 10447691, 23842, 3113494, 3132542, 4154214, 4719123, 7851425

12. MAR04347, EC 3.5.1.6
   3-ureidopropionate + H+ + H2O => beta-alanine + CO2 + NH3  (cytosol)
   Genes: UPB1
   Evidence: PMID 10542323, 15638804, 3678231 Closed in the default model.

13. MAR04735, EC 4.2.1.17
   acrylyl-CoA + H2O <=> 3-hydroxypropionyl-CoA  (mitochondria)
   Genes: HADHA and EHHADH and ECHS1
   Evidence: PMID 10671535

Genes: SMOX, ALDH3A2, ALDH2, ALDH1B1, ALDH9A1, ALDH7A1, GAD1, GAD2, ABAT, UPB1, CARNS1, CNDP2, CNDP1, HADHA, EHHADH, ECHS1, AOC1, AOC3, AOC2